S57_minglc_871_04-11-2021 (andreas-wagner-uzh/community-assembly-2022): Phenylpropanoid biosynthesis
Organism: an organism or community that the file does not name
3 reactions.
The model file names no subsystems; reactions are grouped by the subsystem or pathway that their identifiers have in BiGG, VMH, KEGG or MetaCyc, so a group may be only a fragment of its pathway.

1. trans-Cinnamate:CoA ligase (AMP-forming) (R02255)
   ATP + CoA + cinnm => PPi + AMP + Cinnamoyl-CoA  (cytosol)

2. Caffeoyl-CoA:quinate O-(hydroxycinnamoyl)transferase (R01945)
   quin + Caffeoyl-CoA <=> CoA + Chlorogenate  (cytosol)

3. 2-Aminomuconate aminohydrolase (R02220)
   NADPH + H+ + Sinapoyl-CoA => NADP + CoA + Sinapaldehyde  (cytosol)